AGORA2 Helicobacter pylori CPY6271: ROS detoxification
Organism: Helicobacter pylori CPY6271
3 reactions and 7 genes.
Reactions are grouped by the subsystem they have in other AGORA2 strains.

1. Superoxide Dismutase (SPODM), EC 1.15.1.1
   2 H+ + 2 superoxide → Hydrogen peroxide + O2  (cytoplasm)
   Genes: AYS67_RS04165
   KEGG R00275; MetaNetX MNXR104498

2. hydrogen peroxide reductase (thioredoxin) (THIORDXi), EC 1.11.1.7
   Hydrogen peroxide + Reduced thioredoxin → 2 H2O + Oxidized thioredoxin  (cytoplasm)
   Genes: AYS67_RS06030 or AYS67_RS01685
   MetaNetX MNXR84323

3. Hydrogen-Peroxide:Hydrogen-Peroxide Oxidoreductase Ec:1.11.1.6 (r0010)
   2 Hydrogen peroxide → 2 H2O + O2  (cytoplasm)
   Genes: AYS67_RS01930 or WP_000247311.1 or AYS67_RS01975 or WP_000719557.1 or AYS67_RS01930 or WP_000247311.1 or WP_000719557.1 or AYS67_RS01975
   MetaNetX MNXR1045